One subsystem of AGORA2 Enterobacter sp MGH 8, a genome-scale metabolic model of Enterobacter sp MGH 8, version 2.01: 9 reactions and 12 genes.

reaction | equation | compartment | EC | gene rule | PMID
galactonate dehydratase | D-Galactonate → 2-Dehydro-3-deoxy-D-galactonate + H2O | cytosol | 4.2.1.6 | L354_RS22935 | -
2-dehydro-3-deoxygalactonokinase | 2-Dehydro-3-deoxy-D-galactonate + ATP → 2-Dehydro-3-deoxy-D-galactonate 6-phosphate + ADP + H+ | cytosol | 2.7.1.58 | L354_RS22945 | -
2-dehydro-3-deoxy-6-phosphogalactonate aldolase | 2-Dehydro-3-deoxy-D-galactonate 6-phosphate ⇌ Glyceraldehyde 3-phosphate + Pyruvate | cytosol | 4.1.2.21 | L354_RS22940 | -
Tagatose-bisphosphate aldolase | D-Tagatose 1,6-biphosphate ⇌ Dihydroxyacetone phosphate + Glyceraldehyde 3-phosphate | cytosol | 4.1.2.40 | L354_RS04490 | -
UTP-Glucose-1-Phosphate Uridylyltransferase | D-Glucose 1-phosphate + H+ + UTP ⇌ Diphosphate + UDPglucose | cytosol | 2.7.7.9 | L354_RS09880 or L354_RS11535 | -
UDPglucose 4-Epimerase | UDPglucose ⇌ UDP-D-galactose(2-) | cytosol | 5.1.3.2 | L354_RS16660 or L354_RS0123375 | -
Galactose-1-Phosphate Uridylyltransferase | D-galactopyranose 1-phosphate + H+ + UTP ⇌ Diphosphate + UDP-D-galactose(2-) | cytosol | 2.7.7.10, 2.7.7.64 | L354_RS16665 | -
b-galactosidase | H2O + Lactose → D-Galactose + D-glucose | cytosol | 3.2.1.23 | L354_RS18030 or L354_RS05155 | -
Galactokinase | ATP + D-Galactose → ADP + D-galactopyranose 1-phosphate + H+ | cytosol | 2.7.1.6 | L354_RS16670 | -

Subsystem: Galactose metabolism